lb-wt_exponential_phaseContext_Model (extrevaro/e-merlin): Threonine and Lysine Metabolism
Organism: Pseudomonas putida KT2440
14 reactions and 17 genes.
The model file names no subsystems; reactions are grouped by the subsystem or pathway that their identifiers have in BiGG, VMH, KEGG or MetaCyc, so a group may be only a fragment of its pathway.

reaction | equation | compartment | EC | gene rule | PMID
Aspartate kinase | ATP C10H12N5O13P3 + L-Aspartate <=> 4-Phospho-L-aspartate + ADP C10H12N5O10P2 | cytosol | 2.7.2.4 | PP_4473 | -
Aspartate-semialdehyde dehydrogenase | L-Aspartate 4-semialdehyde + NADP+ + Phosphate <=> 4-Phospho-L-aspartate + H+ + NADPH | cytosol | 1.2.1.11 | PP_1989 | -
Homoserine dehydrogenase (NADPH) | L-Homoserine + NADP+ <=> L-Aspartate 4-semialdehyde + H+ + NADPH | cytosol | 1.1.1.3 | PP_0664 or PP_1470 | -
Dihydrodipicolinate synthase | L-Aspartate 4-semialdehyde + Pyruvate => 2,3-Dihydrodipicolinate + H+ + 2 H2O | cytosol | - | PP_1237 | -
Dihydrodipicolinate reductase (NADPH) | 2,3-Dihydrodipicolinate + H+ + NADPH => NADP+ + 2,3,4,5-Tetrahydrodipicolinate | cytosol | 1.3.1.26 | PP_4725 | -
Tetrahydrodipicolinate succinylase | H2O + Succinyl-CoA + 2,3,4,5-Tetrahydrodipicolinate => CoA + N-Succinyl-2-L-amino-6-oxoheptanedioate | cytosol | 2.3.1.117 | PP_1530 | -
Succinyldiaminopimelate transaminase | 2-Oxoglutarate + N-Succinyl-LL-2,6-diaminoheptanedioate <=> L-Glutamate + N-Succinyl-2-L-amino-6-oxoheptanedioate | cytosol | 2.6.1.17 | PP_1588 or PP_4481 | -
Succinyl-diaminopimelate desuccinylase | H2O + N-Succinyl-LL-2,6-diaminoheptanedioate => LL-2,6-Diaminoheptanedioate + Succinate | cytosol | 3.5.1.18 | PP_1525 | -
Diaminopimelate epimerase | LL-2,6-Diaminoheptanedioate <=> Meso-2,6-Diaminoheptanedioate | cytosol | 5.1.1.7 | PP_3790 or PP_5228 | -
Diaminopimelate decarboxylase | Meso-2,6-Diaminoheptanedioate + H+ => CO2 + L-Lysine | cytosol | 4.1.1.20 | PP_2077 or PP_5227 | -
Lysine decarboxylase | H+ + L-Lysine => 1,5-Diaminopentane + CO2 | cytosol | 4.1.1.18 | PP_4140 | -
L-allo-Threonine Aldolase | L-Allo-threonine <=> Acetaldehyde + Glycine | cytosol | - | PP_0321 | -
Threonine aldolase | L-Threonine <=> Acetaldehyde + Glycine | cytosol | 4.1.2.48, 4.1.2.5 | PP_0321 | -
L-allo-threonine dehydrogenase | L-Allo-threonine + NADP+ <=> L-2-Amino-3-oxobutanoate + H+ + NADPH | cytosol | 1.1.1.381 | PP_4862 | -